One subsystem of protein (wtscott31/megasphaera-mjr8396c-gem), a genome-scale metabolic model of an organism or community that the file does not name: 75 reactions and 15 genes.

1. ATP:D-glucose 6-phosphotransferase, EC 2.7.1.1, 2.7.1.2
   D-Glucose + ATP → H+ + ADP + D-glucose-6-phosphate  (cytosol)
   Genes: WP_011743321.1

2. D-glucose-6-phosphate aldose-ketose-isomerase, EC 5.3.1.9
   D-glucose-6-phosphate ⇌ D-fructose-6-phosphate  (cytosol)
   Genes: WP_026647255.1

3. D-fructose-6-phosphate D-erythrose-4-phosphate-lyase (adding phosphate; acetyl-phosphate-forming), EC 4.1.2.22
   Phosphate + D-fructose-6-phosphate → H2O + Acetylphosphate + D-Erythrose4-phosphate  (cytosol)
   Genes: WP_011743105.1

4. ATP:acetate phosphotransferase, EC 2.7.2.1
   ATP + Acetate ⇌ ADP + Acetylphosphate  (cytosol)
   Genes: WP_038444274.1 or WP_038444394.1

5. D-Fructose 6-phosphate:D-glyceraldehyde-3-phosphate glycolaldehyde transferase, EC 2.2.1.1
   D-fructose-6-phosphate + Glyceraldehyde3-phosphate ⇌ D-Erythrose4-phosphate + D-Xylulose5-phosphate  (cytosol)
   Genes: WP_033499477.1

6. D-Ribulose-5-phosphate 3-epimerase, EC 5.1.3.1
   D-Ribulose5-phosphate ⇌ D-Xylulose5-phosphate  (cytosol)
   Genes: WP_038444440.1

7. D-Xylulose 5-phosphate D-glyceraldehyde-3-phosphate-lyase (adding phosphate; acetyl-phosphate-forming), EC 4.1.2.9
   Phosphate + D-Xylulose5-phosphate → H2O + Acetylphosphate + Glyceraldehyde3-phosphate  (cytosol)
   Genes: WP_011743105.1

8. D-Glyceraldehyde-3-phosphate:NAD+ oxidoreductase(phosphorylating), EC 1.2.1.12
   Phosphate + NAD + Glyceraldehyde3-phosphate ⇌ H+ + NADH + 1,3-Bisphospho-D-glycerate  (cytosol)
   Genes: WP_003810708.1

9. ATP:3-phospho-D-glycerate 1-phosphotransferase, EC 2.7.2.3
   ATP + 3-Phosphoglycerate ⇌ ADP + 1,3-Bisphospho-D-glycerate  (cytosol)
   Genes: WP_021913443.1

10. Sedoheptulose-7-phosphate:D-glyceraldehyde-3-phosphate glycolaldehyde transferase, EC 2.2.1.1
   Glyceraldehyde3-phosphate + Sedoheptulose7-phosphate ⇌ ribose-5-phosphate + D-Xylulose5-phosphate  (cytosol)
   Genes: WP_033499477.1

11. D-ribose-5-phosphate aldose-ketose-isomerase, EC 5.3.1.6
   ribose-5-phosphate ⇌ D-Ribulose5-phosphate  (cytosol)
   Genes: WP_038444098.1

12. D-ribose-5-phosphate aldose-ketose-isomerase, EC 5.3.1.6
   alpha-D-Ribose 5-phosphate ⇌ D-Ribulose5-phosphate  (cytosol)
   Genes: WP_038444098.1

13. sedoheptulose-7-phosphate:D-glyceraldehyde-3-phosphate glycolaldehydetransferase, EC 2.2.1.1
   ribose-5-phosphate + Aminofructose 6-phosphate ⇌ Sedoheptulose7-phosphate + Iminoerythrose 4-phosphate  (cytosol)
   Genes: WP_033499477.1

14. sedoheptulose-7-phosphate:D-glyceraldehyde-3-phosphate glyceronetransferase, EC 2.2.1.2
   Glyceraldehyde3-phosphate + Sedoheptulose7-phosphate ⇌ D-fructose-6-phosphate + D-Erythrose4-phosphate  (cytosol)
   Genes: WP_011743200.1

15. beta-D-Glucose 6-phosphate ketol-isomerase, EC 5.3.1.9
   beta-D-Glucose 6-phosphate ⇌ D-fructose-6-phosphate  (cytosol)
   Genes: WP_026647255.1

16. beta-D-Fructose 6-phosphate:D-glyceraldehyde-3-phosphate glycolaldehyde transferase, EC 2.2.1.1
   Glyceraldehyde3-phosphate + 6-O-phosphonato-beta-D-fructofuranose ⇌ D-Erythrose4-phosphate + D-Xylulose5-phosphate  (cytosol)
   Genes: WP_033499477.1

17. D-xylulose-5-phosphate:thiamin diphosphate glycolaldehydetransferase, EC 2.2.1.1
   TPP + D-Xylulose5-phosphate ⇌ Glyceraldehyde3-phosphate + 2-(1,2-Dihydroxyethyl)-TPP  (cytosol)
   Genes: WP_033499477.1

18. Sedoheptulose-7-phosphate:D-glyceraldehyde-3-phosphate glycolaldehyde transferase, EC 2.2.1.1
   Glyceraldehyde3-phosphate + Sedoheptulose7-phosphate ⇌ D-Xylulose5-phosphate + alpha-D-Ribose 5-phosphate  (cytosol)
   Genes: WP_033499477.1

19. sedoheptulose-7-phosphate:D-glyceraldehyde-3-phosphate glycolaldehydetransferase, EC 2.2.1.1
   Aminofructose 6-phosphate + alpha-D-Ribose 5-phosphate ⇌ Sedoheptulose7-phosphate + Iminoerythrose 4-phosphate  (cytosol)
   Genes: WP_033499477.1

20. D-Sedoheptulose-7-phosphate:thiamin diphosphate glycolaldehydetransferase, EC 2.2.1.1
   TPP + Sedoheptulose7-phosphate ⇌ ribose-5-phosphate + 2-(1,2-Dihydroxyethyl)-TPP  (cytosol)
   Genes: WP_033499477.1

21. D-Sedoheptulose-7-phosphate:thiamin diphosphate glycolaldehydetransferase, EC 2.2.1.1
   TPP + Sedoheptulose7-phosphate ⇌ 2-(1,2-Dihydroxyethyl)-TPP + alpha-D-Ribose 5-phosphate  (cytosol)
   Genes: WP_033499477.1

22. alpha-D-Glucose 6-phosphate ketol-isomerase, EC 5.3.1.9
   D-glucose-6-phosphate ⇌ beta-D-Glucose 6-phosphate  (cytosol)
   Genes: WP_026647255.1

23. 2-phospho-D-glycerate hydro-lyase (phosphoenolpyruvate-forming), EC 4.2.1.11
   2-Phospho-D-glycerate ⇌ H2O + Phosphoenolpyruvate  (cytosol)
   Genes: WP_003808948.1

24. ATP:pyruvate 2-O-phosphotransferase, EC 2.7.1.40
   H+ + ADP + Phosphoenolpyruvate → Pyruvate + ATP  (cytosol)
   Genes: WP_021913704.1

25. (S)-Lactate:NAD+ oxidoreductase, EC 1.1.1.27
   NAD + L-Lactate ⇌ H+ + Pyruvate + NADH  (cytosol)
   Genes: WP_003810784.1

26. GTP:pyruvate 2-O-phosphotransferase, EC 2.7.1.40
   H+ + Phosphoenolpyruvate + GDP → Pyruvate + GTP  (cytosol)
   Genes: WP_021913704.1

27. CTP:pyruvate 2-O-phosphotransferase, EC 2.7.1.40
   H+ + Phosphoenolpyruvate + CDP → Pyruvate + CTP  (cytosol)
   Genes: WP_021913704.1

28. UTP:pyruvate 2-O-phosphotransferase, EC 2.7.1.40
   H+ + UDP + Phosphoenolpyruvate → Pyruvate + UTP  (cytosol)
   Genes: WP_021913704.1

29. ITP:pyruvate 2-O-phosphotransferase, EC 2.7.1.40
   H+ + Phosphoenolpyruvate + IDP → Pyruvate + ITP  (cytosol)
   Genes: WP_021913704.1

30. ITP:D-glucose 6-phosphotransferase, EC 2.7.1.1, 2.7.1.2
   D-Glucose + ITP → H+ + D-glucose-6-phosphate + IDP  (cytosol)
   Genes: WP_011743321.1

31. ITP:D-fructose 6-phosphotransferase, EC 2.7.1.1, 2.7.1.2
   D-Fructose + ITP → H+ + IDP + D-fructose-6-phosphate  (cytosol)
   Genes: WP_011743321.1

32. ITP:D-mannose 6-phosphotransferase, EC 2.7.1.1, 2.7.1.2
   ITP + D-Mannose → H+ + IDP + D-mannose-6-phosphate  (cytosol)
   Genes: WP_011743321.1

33. ITP:D-glucosamine 6-phosphotransferase, EC 2.7.1.1, 2.7.1.2
   ITP + GLUM → H+ + IDP + D-Glucosamine phosphate  (cytosol)
   Genes: WP_011743321.1

34. ITP:D-hexose 6-phosphotransferase, EC 2.7.1.1, 2.7.1.2
   ITP + D-Hexose → IDP + D-Hexose 6-phosphate  (cytosol)
   Genes: WP_011743321.1

35. ITP:D-hexose 6-phosphotransferase, EC 2.7.1.1, 2.7.1.2
   ITP + Sorbitol → H+ + IDP + Sorbitol 6-phosphate  (cytosol)
   Genes: WP_011743321.1

36. ITP:D-glucose 6-phosphotransferase, EC 2.7.1.1, 2.7.1.2
   ITP + ALPHA-D-GLUCOSE → H+ + IDP + 6-O-phosphonato-alpha-D-glucopyranose  (cytosol)
   Genes: WP_011743321.1

37. alpha-D-Glucose 6-phosphate ketol-isomerase, EC 5.3.1.9
   6-O-phosphonato-alpha-D-glucopyranose ⇌ 6-O-phosphonato-beta-D-fructofuranose  (cytosol)
   Genes: WP_026647255.1

38. D-fructose-6-phosphate D-erythrose-4-phosphate-lyase (adding phosphate, acetyl-phosphate-forming), EC 4.1.2.22
   Phosphate + 6-O-phosphonato-beta-D-fructofuranose → H2O + Acetylphosphate + D-Erythrose4-phosphate  (cytosol)
   Genes: WP_011743105.1

39. ITP:D-glucose 6-phosphotransferase, EC 2.7.1.1, 2.7.1.2
   beta-D-Glucose + ITP → H+ + IDP + beta-D-Glucose 6-phosphate  (cytosol)
   Genes: WP_011743321.1

40. ITP:D-fructose 6-phosphotransferase, EC 2.7.1.1, 2.7.1.2
   D-Fructose + ITP → H+ + IDP + 6-O-phosphonato-beta-D-fructofuranose  (cytosol)
   Genes: WP_011743321.1

41. ITP:D-mannose 6-phosphotransferase, EC 2.7.1.1, 2.7.1.2
   ITP + ALPHA-D-MANNOSE → H+ + IDP + D-mannose-6-phosphate  (cytosol)
   Genes: WP_011743321.1

42. ITP:D-mannose 6-phosphotransferase, EC 2.7.1.1, 2.7.1.2
   ITP + beta-D-Mannose → H+ + IDP + D-mannose-6-phosphate  (cytosol)
   Genes: WP_011743321.1

43. ITP:D-glucosamine 6-phosphotransferase, EC 2.7.1.1, 2.7.1.2
   ITP + beta-D-Glucosamine → H+ + IDP + D-Glucosamine phosphate  (cytosol)
   Genes: WP_011743321.1

44. dATP:pyruvate 2-O-phosphotransferase, EC 2.7.1.40
   H+ + Phosphoenolpyruvate + dADP → Pyruvate + dATP  (cytosol)
   Genes: WP_021913704.1

45. dATP:D-glucose 6-phosphotransferase, EC 2.7.1.1, 2.7.1.2
   D-Glucose + dATP → H+ + D-glucose-6-phosphate + dADP  (cytosol)
   Genes: WP_011743321.1

46. dATP:D-fructose 6-phosphotransferase, EC 2.7.1.1, 2.7.1.2
   D-Fructose + dATP → H+ + D-fructose-6-phosphate + dADP  (cytosol)
   Genes: WP_011743321.1

47. dATP:D-mannose 6-phosphotransferase, EC 2.7.1.1, 2.7.1.2
   dATP + D-Mannose → H+ + dADP + D-mannose-6-phosphate  (cytosol)
   Genes: WP_011743321.1

48. dATP:D-glucosamine 6-phosphotransferase, EC 2.7.1.1, 2.7.1.2
   dATP + GLUM → H+ + D-Glucosamine phosphate + dADP  (cytosol)
   Genes: WP_011743321.1

49. dATP:D-hexose 6-phosphotransferase, EC 2.7.1.1, 2.7.1.2
   dATP + D-Hexose → dADP + D-Hexose 6-phosphate  (cytosol)
   Genes: WP_011743321.1

50. dATP:D-hexose 6-phosphotransferase, EC 2.7.1.1, 2.7.1.2
   Sorbitol + dATP → H+ + dADP + Sorbitol 6-phosphate  (cytosol)
   Genes: WP_011743321.1

51. dATP:D-glucose 6-phosphotransferase, EC 2.7.1.1, 2.7.1.2
   dATP + ALPHA-D-GLUCOSE → H+ + dADP + 6-O-phosphonato-alpha-D-glucopyranose  (cytosol)
   Genes: WP_011743321.1

52. dATP:D-glucose 6-phosphotransferase, EC 2.7.1.1, 2.7.1.2
   beta-D-Glucose + dATP → H+ + dADP + beta-D-Glucose 6-phosphate  (cytosol)
   Genes: WP_011743321.1

53. dATP:D-fructose 6-phosphotransferase, EC 2.7.1.1, 2.7.1.2
   D-Fructose + dATP → H+ + dADP + 6-O-phosphonato-beta-D-fructofuranose  (cytosol)
   Genes: WP_011743321.1

54. dATP:D-mannose 6-phosphotransferase, EC 2.7.1.1, 2.7.1.2
   dATP + ALPHA-D-MANNOSE → H+ + dADP + D-mannose-6-phosphate  (cytosol)
   Genes: WP_011743321.1

55. dATP:D-mannose 6-phosphotransferase, EC 2.7.1.1, 2.7.1.2
   dATP + beta-D-Mannose → H+ + dADP + D-mannose-6-phosphate  (cytosol)
   Genes: WP_011743321.1

56. dATP:D-glucosamine 6-phosphotransferase, EC 2.7.1.1, 2.7.1.2
   dATP + beta-D-Glucosamine → H+ + D-Glucosamine phosphate + dADP  (cytosol)
   Genes: WP_011743321.1

57. dGTP:pyruvate 2-O-phosphotransferase, EC 2.7.1.40
   H+ + Phosphoenolpyruvate + dGDP → Pyruvate + dGTP  (cytosol)
   Genes: WP_021913704.1

58. NTP:pyruvate O2-phosphotransferase, EC 2.7.1.40
   H+ + Phosphoenolpyruvate + NDP → Pyruvate + NTP  (cytosol)
   Genes: WP_021913704.1

59. ATP:D-fructose 6-phosphotransferase, EC 2.7.1.1, 2.7.1.2
   ATP + D-Fructose → H+ + ADP + D-fructose-6-phosphate  (cytosol)
   Genes: WP_011743321.1

60. ATP:D-mannose 6-phosphotransferase, EC 2.7.1.1, 2.7.1.2
   ATP + D-Mannose → H+ + ADP + D-mannose-6-phosphate  (cytosol)
   Genes: WP_011743321.1

61. ATP:propanoate phosphotransferase, EC 2.7.2.15, 2.7.2.1
   ATP + Propionate ⇌ ADP + Propionyl phosphate  (cytosol)
   Genes: WP_038444274.1 or WP_038444394.1

62. 2-Phospho-D-glycerate 2,3-phosphomutase, EC 5.4.2.11
   2-Phospho-D-glycerate ⇌ 3-Phosphoglycerate  (cytosol)
   Genes: WP_003808215.1

63. ATP:beta-D-glucose 6-phosphotransferase, EC 2.7.1.1, 2.7.1.2
   beta-D-Glucose + ATP → H+ + ADP + beta-D-Glucose 6-phosphate  (cytosol)
   Genes: WP_011743321.1

64. ATP:D-glucosamine 6-phosphotransferase, EC 2.7.1.1, 2.7.1.2
   ATP + GLUM → H+ + ADP + D-Glucosamine phosphate  (cytosol)
   Genes: WP_011743321.1

65. ATP:D-hexose 6-phosphotransferase, EC 2.7.1.1, 2.7.1.2
   ATP + D-Hexose → ADP + D-Hexose 6-phosphate  (cytosol)
   Genes: WP_011743321.1

66. ATP:D-hexose 6-phosphotransferase, EC 2.7.1.1, 2.7.1.2
   ATP + Sorbitol → H+ + ADP + Sorbitol 6-phosphate  (cytosol)
   Genes: WP_011743321.1

67. 3-Mercaptolactate:NAD+ oxidoreductase, EC 1.1.1.27
   NAD + 3-Mercaptolactate ⇌ H+ + NADH + Mercaptopyruvate  (cytosol)
   Genes: WP_003810784.1

68. 3-Phospho-D-erythronate hydro-lyase, EC 4.2.1.11
   3-Phospho-D-erythronate ⇌ H2O + Phosphoenol-4-deoxy-3-tetrulosonate  (cytosol)
   Genes: WP_003808948.1

69. ATP:D-fructose 6-phosphotransferase, EC 2.7.1.1, 2.7.1.2
   ATP + D-Fructose → H+ + ADP + 6-O-phosphonato-beta-D-fructofuranose  (cytosol)
   Genes: WP_011743321.1

70. ATP:D-mannose 6-phosphotransferase, EC 2.7.1.1, 2.7.1.2
   ATP + ALPHA-D-MANNOSE → H+ + ADP + D-mannose-6-phosphate  (cytosol)
   Genes: WP_011743321.1

71. ATP:D-mannose 6-phosphotransferase, EC 2.7.1.1, 2.7.1.2
   ATP + beta-D-Mannose → H+ + ADP + D-mannose-6-phosphate  (cytosol)
   Genes: WP_011743321.1

72. ATP:alpha-D-glucose 6-phosphotransferase, EC 2.7.1.1, 2.7.1.2
   ATP + ALPHA-D-GLUCOSE → H+ + ADP + 6-O-phosphonato-alpha-D-glucopyranose  (cytosol)
   Genes: WP_011743321.1

73. ATP:D-glucosamine 6-phosphotransferase, EC 2.7.1.1, 2.7.1.2
   ATP + beta-D-Glucosamine → H+ + ADP + D-Glucosamine phosphate  (cytosol)
   Genes: WP_011743321.1

74. ATP:D-fructose 6-phosphotransferase, EC 2.7.1.1, 2.7.1.2
   ATP + FRUCTOSE → H+ + ADP + 6-O-phosphonato-beta-D-fructofuranose  (cytosol)
   Genes: WP_011743321.1

75. Ribulose Phosphate 3 Epimerase, EC 5.1.3.1
   L-ribulose-5-phosphate ⇌ L-Xylulose 5-phosphate  (cytosol)
   Genes: WP_038444440.1

Subsystem: Bifidobacterium shunt